Path2Models BMID000000140328: Lysine biosynthesis
Organism: Tropheryma whipplei (strain Twist)
6 reactions and 5 genes.
The model assigns no subsystems; reactions are grouped by the KEGG pathway of their KEGG reaction, so a group may be only a fragment of its pathway. Arrows are two-way because the pipeline did not curate directions.

reaction | equation | compartment | EC | gene rule | PMID
ATP:L-aspartate 4-phosphotransferase | ATP + L-aspartate(1-) <-> 4-phosphonato-L-aspartic acid(2-) + ADP | intracellular | 2.7.2.4 | TWT708 | -
L-Aspartate-4-semialdehyde:NADP+ oxidoreductase (phosphorylating) | H(+) + 4-phosphonato-L-aspartic acid(2-) + NADPH <-> L-aspartate 4-semialdehyde + NADP(+) + phosphate | intracellular | 1.2.1.11 | TWT707 | -
L-Homoserine:NAD+ oxidoreductase | H(+) + NADH(2-) + L-aspartate 4-semialdehyde <-> L-homoserine zwitterion + NAD(+) | intracellular | 1.1.1.3 | TWT439 | -
L-homoserine:NADP+ oxidoreductase | H(+) + L-aspartate 4-semialdehyde + NADPH <-> L-homoserine zwitterion + NADP(+) | intracellular | 1.1.1.3 | TWT439 | -
UDP-N-acetylmuramoyl-L-alanyl-D-glutamyl-meso-2,6-diaminoheptanedioate:D-alanyl-D-alanine ligase(ADP-forming) | H(+) + UDP-N-acetylmuramoyl-L-alanyl-D-glutamyl-6-carboxy-L-lysyl-D-alanyl-D-alanine + ADP + phosphate <-> UDP-N-acetylmuramoyl-L-alanyl-D-gamma-glutamyl-meso-2,6-diaminoheptanedioate(4-) + ATP + D-alanyl-D-alanine | intracellular | 6.3.2.10, 6.3.2.15 | TWT223 | -
UDP-N-acetylmuramoyl-L-alanyl-D-glutamate:(L)-meso-2,6-diaminoheptanedioate gamma-ligase (ADP-forming) | H(+) + UDP-N-acetylmuramoyl-L-alanyl-D-gamma-glutamyl-meso-2,6-diaminoheptanedioate(4-) + ADP + phosphate <-> ATP + meso-2,6-diaminopimelic acid dizwitterion + UDP-N-acetylmuramoyl-L-alanyl-D-glutamate(4-) | intracellular | 6.3.2.13 | TWT225 | -

Genes: TWT708, TWT707, TWT439, TWT223, TWT225